Yersinia pestis CO92 SEED model (ModelSEED/ProjectNotebooks): Reactions with no subsystem (part 2 of 5)
Organism: Yersinia pestis CO92
866 reactions and 519 genes.

- UDP + trdrd → H2O + dUDP + trdox in the cytosol. 2'-Deoxyuridine 5'-diphosphate:oxidized-thioredoxin (EC 1.17.4.1), encoded by (peg.1333 and peg.1334) or (peg.2686 and peg.2687 and peg.2688).
- UTP + trdrd → H2O + dUTP + trdox in the cytosol. Ribonucleotide reductase: UTP (EC 1.17.4.2), encoded by peg.3429.
- H2O2 + trdrd → 2 H2O + trdox in the cytosol. hydrogen peroxide reductase (thioredoxin) (EC 1.11.1.-), encoded by peg.3832.
- H+ [extracellular] + L-Leucine [extracellular] ⇌ H+ [cytosol] + L-Leucine [cytosol]. Branched chain amino acid:H+ symporter (Leucine), encoded by peg.3192.
- H+ [extracellular] + L-Tyrosine [extracellular] ⇌ H+ [cytosol] + L-Tyrosine [cytosol]. TYRt6 (EC 2.A.3.1.-), encoded by peg.1329 or peg.1829 or peg.3399.
- H+ [extracellular] + L-Histidine [extracellular] ⇌ H+ [cytosol] + L-Histidine [cytosol]. HISt2, encoded by peg.3967.
- H2O + NADP + 4-Oxobutanoate ⇌ NADPH + Succinate + 2 H+ in the cytosol. Succinate-semialdehyde:NADP+ oxidoreductase (EC 1.2.1.16), encoded by peg.1402 or (peg.4270 and peg.4271).
- Fumarate + Menaquinol 8 ⇌ Succinate + Menaquinone 8 in the cytosol. fumarate reductase (EC 1.3.99.1), encoded by (peg.1238 and peg.1239 and peg.1240 and peg.1241) or (peg.1238 and peg.1239 and peg.1240 and peg.1241 and peg.521 and peg.522 and peg.523 and peg.524) or (peg.521 and peg.522 and peg.523 and peg.524).
- Succinate [extracellular] + H+ [extracellular] ⇌ Succinate [cytosol] + H+ [cytosol]. succinate transporter in/out via proton symport (EC 2.A.56.-.-), encoded by peg.1678.
- Succinate [extracellular] + 3 H+ [extracellular] ⇌ Succinate [cytosol] + 3 H+ [cytosol]. Succintate transport via proton symport (3 H), encoded by peg.511.
- Succinate [extracellular] + 2 H+ [extracellular] ⇌ Succinate [cytosol] + 2 H+ [cytosol]. succinate transport via proton symport (2 H), encoded by peg.3948.
- Fumarate + 2-Demethylmenaquinol 8 ⇌ Succinate + 2-Demethylmenaquinone 8 in the cytosol. fumarate reductase (EC 1.3.99.1), encoded by (peg.1238 and peg.1239 and peg.1240 and peg.1241) or (peg.1238 and peg.1239 and peg.1240 and peg.1241 and peg.521 and peg.522 and peg.523 and peg.524) or (peg.521 and peg.522 and peg.523 and peg.524).
- Succinate + Ubiquinone-8 ⇌ Fumarate + Ubiquinol-8 in the cytosol. succinate dehydrogenase (irreversible) (EC 1.3.99.1), encoded by (peg.1238 and peg.1239 and peg.1240 and peg.1241) or (peg.1238 and peg.1239 and peg.1240 and peg.1241 and peg.521 and peg.522 and peg.523 and peg.524) or (peg.521 and peg.522 and peg.523 and peg.524).
- H+ [extracellular] + Fumarate [extracellular] ⇌ H+ [cytosol] + Fumarate [cytosol]. fumarate transport in/out via proton symport (EC 2.A.56.-.-), encoded by peg.1678.
- 2 H+ [extracellular] + Fumarate [extracellular] ⇌ 2 H+ [cytosol] + Fumarate [cytosol]. Fumarate transport via proton symport (2 H), encoded by peg.3948.
- 3 Fumarate + ProtoporphyrinogenIX ⇌ 3 Succinate + Protoporphyrin in the cytosol. protoporphyrinogen oxidase (anaerobic) (EC 1.3.3.4), encoded by peg.3727.
- NADH + H+ + 2-Demethylmenaquinone 8 → NAD + 2-Demethylmenaquinol 8 in the cytosol. NADH dehydrogenase (demethylmenaquinone-8 & 0 protons) (EC 1.6.5.3), encoded by peg.1714.
- Glycerol-3-phosphate + 2-Demethylmenaquinone 8 → Glycerone-phosphate + 2-Demethylmenaquinol 8 in the cytosol. glycerol-3-phosphate dehydrogenase (demethylmenaquinone-8) (EC 1.1.99.5), encoded by (peg.3788 and peg.3789 and peg.3790) or peg.3894.
- S-Adenosyl-L-methionine + 2-Demethylmenaquinone 8 → S-Adenosyl-homocysteine + H+ + Menaquinone 8 in the cytosol. S-adenosylmethione:2-demethylmenaquinone methyltransferase, encoded by peg.3744.
- S-Adenosyl-homocysteine + H+ + 5-Methyltetrahydropteroyltri-L-glutamate ⇌ S-Adenosyl-L-methionine + Tetrahydropteroyltri-L-glutamate in the cytosol. Methyltransferase (EC 2.1.1.-), encoded by peg.3751.
- S-Adenosyl-L-methionine + S + Dethiobiotin → L-Methionine + H+ + BIOT + 5'-Deoxyadenosine in the cytosol. Biotin synthase (EC 2.8.1.6), encoded by peg.1276.
- S-Adenosyl-L-methionine + 2-Octaprenyl-3-methyl-5-hydroxy-6-methoxy-1,4-benzoquinone ⇌ S-Adenosyl-homocysteine + Ubiquinone-8 in the cytosol. 3-demethylubiquinone-9 3-o-methyltransferase (EC 2.1.1.64), encoded by peg.1335.
- NADH + H+ + Menaquinone 8 → NAD + Menaquinol 8 in the cytosol. NADH dehydrogenase (menaquinone-8 & 0 protons) (EC 1.6.5.3), encoded by peg.1714.
- 0.5 O2 [cytosol] + 2 H+ [cytosol] + Menaquinol 8 [cytosol] → H2O [cytosol] + 2 H+ [extracellular] + Menaquinone 8 [cytosol]. cytochrome oxidase bd (menaquinol-8: 2 protons), encoded by peg.1238 or (peg.1246 and peg.1247) or (peg.3155 and peg.3156 and peg.3157 and peg.3158).
- 2 H+ [cytosol] + Nitrate [cytosol] + Menaquinol 8 [cytosol] ⇌ H2O [cytosol] + 2 H+ [extracellular] + Nitrite [cytosol] + Menaquinone 8 [cytosol]. Nitrate reductase (Menaquinol-8), encoded by peg.3044 or peg.333.
- 3 NADPH + 5 H+ + Nitrite → 2 H2O + 3 NADP + NH3 in the cytosol. ammonium-hydroxide:NAD(P)+ oxidoreductase (EC 1.7.1.4), encoded by peg.332 and peg.333.
- 3 NADH + 5 H+ + Nitrite → 2 H2O + 3 NAD + NH3 in the cytosol. ammonium-hydroxide:NADP+ oxidoreductase (EC 1.7.1.4), encoded by peg.332 and peg.333.
- 2 H+ [cytosol] + Nitrate [cytosol] + Ubiquinol-8 [cytosol] ⇌ H2O [cytosol] + 2 H+ [extracellular] + Nitrite [cytosol] + Ubiquinone-8 [cytosol]. Nitrate reductase (Ubiquinol-8) (EC 1.7.99.4), encoded by peg.3042 and peg.3043 and peg.3044.
- L-Lactate + Menaquinone 8 → Pyruvate + Menaquinol 8 in the cytosol. L-Lactate dehydrogenase (menaquinone) (EC 1.1.2.3), encoded by peg.1668.
- Glycerol-3-phosphate + Menaquinone 8 → Glycerone-phosphate + Menaquinol 8 in the cytosol. glycerol-3-phosphate dehydrogenase (menaquinone-8) (EC 1.1.99.5), encoded by (peg.3788 and peg.3789 and peg.3790) or peg.3894.
- S-Dihydroorotate + Menaquinone 8 → Orotate + Menaquinol 8 in the cytosol. dihydroorotic acid (menaquinone-8) (EC 1.3.3.1), encoded by peg.1524.
- PRPP + Orotate → PPi + Orotidylic acid in the cytosol. Orotidine-5'-phosphate:pyrophosphate phosphoribosyltransferase (EC 2.4.2.10), encoded by peg.227.
- H+ + Orotidylic acid → CO2 + UMP in the cytosol. Orotidine-5'-phosphate carboxy-lyase (EC 4.1.1.23), encoded by peg.2285.
- L-Phenylalanine [extracellular] + H+ [extracellular] ⇌ L-Phenylalanine [cytosol] + H+ [cytosol]. PHEt6 (EC 2.A.3.1.-), encoded by peg.1829 or peg.3399.
- H2O [cytosol] + ATP [cytosol] + D-Glucose [extracellular] → ADP [cytosol] + Phosphate [cytosol] + D-Glucose [cytosol] + H+ [cytosol]. D-Glucose-ABC transport (EC 7.5.2.-), encoded by peg.2526 and peg.2527.
- ATP + CoA + H+ + fa11 → PPi + AMP + fa11coa in the cytosol. FACOAL170(ISO) (EC 6.2.1.3), encoded by peg.2142 or peg.695.
- fa11coa + 1-isoheptadecanoyl-sn-glycerol 3-phosphate → CoA + 1,2-diisoheptadecanoyl-sn-glycerol 3-phosphate in the cytosol. isoheptadecanoyl-1-acylglycerol-3-phosphate O-acyltransferase (EC 2.3.1.51), encoded by peg.2841 or peg.826.
- ATP + 1,2-Diisoheptadecanoyl-sn-glycerol ⇌ ADP + 1,2-diisoheptadecanoyl-sn-glycerol 3-phosphate in the cytosol. isoheptadecanoyl-Diacylglycerol kinase (EC 2.7.1.107), encoded by peg.480.
- CTP + 1,2-diisoheptadecanoyl-sn-glycerol 3-phosphate ⇌ PPi + CDP-1,2-diisoheptadecanoylglycerol in the cytosol. isoheptadecanoyl-phosphatidate cytidylyltransferase (EC 2.7.7.41), encoded by peg.1179 or peg.2842.
- Glycerol-3-phosphate + CDP-1,2-diisoheptadecanoylglycerol ⇌ CMP + Diisoheptadecanoylphosphatidylglycerophosphate in the cytosol. isoheptadecanoyl-CDPdiacylglycerol:sn-glycerol-3-phosphate 3-phosphatidyltransferase (EC 2.7.8.5), encoded by peg.1947 or peg.2843.
- H2O + Diisoheptadecanoylphosphatidylglycerophosphate → Phosphate + H+ + Diisoheptadecanoylphosphatidylglycerol in the cytosol. isoheptadecanoyl-Phosphatidylglycerophosphate phosphohydrolase (EC 3.1.3.27), encoded by peg.3170.
- 2 Diisoheptadecanoylphosphatidylglycerol ⇌ Glycerol + Isoheptadecanoylcardiolipin (B. subtilis) in the cytosol. isoheptadecanoyl-cardiolipin synthase, encoded by peg.2247.
- 2 Diisohexadecanoylphosphatidylglycerol ⇌ Glycerol + Isohexadecanoylcardiolipin (B. subtilis) in the cytosol. isohexadecanoyl-cardiolipin synthase, encoded by peg.2247.
- 2 Diisopentadecanoylphosphatidylglycerol ⇌ Glycerol + Isopentadecanoylcardiolipin (B. subtilis) in the cytosol. isopentadecanoyl-cardiolipin synthase, encoded by peg.2247.
- 2 Diisotetradecanoylphosphatidylglycerol ⇌ Glycerol + Isotetradecanoylcardiolipin (B. subtilis) in the cytosol. isotetradecanoyl-cardiolipin synthase, encoded by peg.2247.
- 2 Phosphatidylglycerol dihexadecanoyl ⇌ Glycerol + Palmitoylcardiolipin (B. subtilis) in the cytosol. palmitoyl-cardiolipin synthase, encoded by peg.2247.
- H2O + Glycerophosphoglycerol ⇌ Glycerol-3-phosphate + Glycerol in the cytosol. Glycerophosphodiester phosphodiesterase (Glycerophosphoglycerol) (EC 3.1.4.46), encoded by peg.3755 or peg.3791.
- H2O + 1-hexadec-9-enoyl-sn-glycerol 3-phosphate ⇌ H+ + Glycerol-3-phosphate + hexadecenoate in the cytosol. Lysophospholipase L1 (2-acylglycerophosphotidate, n-C16:1) (periplasm) (EC 3.1.1.5), encoded by peg.3794.
- H2O + 2-octadec-11-enoyl-sn-glycerol 3-phosphate ⇌ H+ + Glycerol-3-phosphate + octadecenoate in the cytosol. Lysophospholipase L2 (2-acylglycerophosphotidate, n-C18:1) (EC 3.1.1.5), encoded by peg.3794.
- Glycerol-3-phosphate + CDP-1,2-dioctadecanoylglycerol ⇌ CMP + Phosphatidylglycerophosphate dioctadecanoyl in the cytosol. Phosphatidylglycerol synthase (n-C18:0) (EC 2.7.8.5), encoded by peg.1947 or peg.2843.
- H2O + Phosphatidylglycerophosphate dioctadecanoyl → Phosphate + H+ + Phosphatidylglycerol dioctadecanoyl in the cytosol. phosphatidylglycerol phosphate phosphatase (n-C18:0) (EC 3.1.3.27), encoded by peg.3170.
- H2O + Phosphatidylglycerol dioctadecanoyl ⇌ H+ + ocdca + 1-Acyl-sn-glycero-3-phosphoglycerol octadecanoyl in the cytosol. Phospholipase A2 (phosphatidylglycerol, n-C18:0) (periplasm) (EC 3.1.1.4), encoded by peg.3798.
- H+ [extracellular] + ocdca [extracellular] ⇌ H+ [cytosol] + ocdca [cytosol]. Octadecanoate transport via proton symport, encoded by peg.2777.
- H2O + 1,2-dioctadecanoyl-sn-glycerol 3-phosphate ⇌ H+ + ocdca + 1-octadecanoyl-sn-glycerol 3-phosphate in the cytosol. Phospholipase A2 (phosphatidate, n-C18:0) (periplasm) (EC 3.1.1.4), encoded by peg.3798.
- ATP + CoA + H+ + ocdca → PPi + AMP + strcoa in the cytosol. fatty-acid--CoA ligase (octadecanoate) (EC 6.2.1.3), encoded by peg.2142 or peg.695.
- strcoa + 1-octadecanoyl-sn-glycerol 3-phosphate → CoA + 1,2-dioctadecanoyl-sn-glycerol 3-phosphate in the cytosol. stearoyl-1-acylglycerol-3-phosphate O-acyltransferase (EC 2.3.1.51), encoded by peg.2841 or peg.826.
- H2O + 1,2-dioctadecanoyl-sn-glycerol 3-phosphate ⇌ H+ + ocdca_C18H35O2 + 1-octadecanoyl-sn-glycerol 3-phosphate in the cytosol. Phospholipase A2 (phosphatidate, n-C18:0) (periplasm) (EC 3.1.1.4), encoded by peg.3798.
- H2O + 1-octadecanoyl-sn-glycerol 3-phosphate ⇌ H+ + Glycerol-3-phosphate + ocdca_C18H35O2 in the cytosol. Lysophospholipase L1 (2-acylglycerophosphotidate, n-C18:0) (periplasm) (EC 3.1.1.5), encoded by peg.3794.
- Glycerol-3-phosphate + Myristoyl-ACP → ACP + 1-tetradecanoyl-sn-glycerol 3-phosphate in the cytosol. glycerol-3-phosphate acyltransferase (C14:0) (EC 2.3.1.15), encoded by (peg.1693 and peg.801) or peg.479.
- Isobutyryl-CoA + ACP ⇌ CoA + isobutyryl-ACP in the cytosol. 2-methylpropionyl-CoA:[acyl-carrier-protein] transferase (EC 2.3.1.0), encoded by peg.1695.
- H+ + Malonyl-acyl-carrierprotein- + isobutyryl-ACP → CO2 + ACP + 4-methyl-3-oxo-pentanoyl-ACP in the cytosol. 2-methylpropionyl-ACP:malonyl-[acyl-carrier-protein] C-acyltransferase (decarboxylating) (EC 2.3.1.0), encoded by peg.1694 and peg.1698.
- Isovaleryl-CoA + ACP ⇌ CoA + isovaleryl-ACP in the cytosol. 3-methylbutanoyl-CoA:[acyl-carrier-protein] transferase (EC 2.3.1.0), encoded by peg.1695.
- H+ + Malonyl-acyl-carrierprotein- + isovaleryl-ACP → CO2 + ACP + 5-methyl-3-oxo-hexanoyl-ACP in the cytosol. 3-methylbutanoyl-ACP:malonyl-[acyl-carrier-protein] C-acyltransferase (decarboxylating) (EC 2.3.1.0), encoded by peg.1694 and peg.1698.
- CoA + 14-methyl-pentadecanoyl-ACP ⇌ fa6coa + ACP in the cytosol. 14-methyl-pentadecanoyl-ACP:[acyl-carrier-protein] transferase (EC 2.3.1.0), encoded by peg.1695.
- fa6coa + 1-isohexadecanoyl-sn-glycerol 3-phosphate → CoA + 1,2-diisohexadecanoyl-sn-glycerol 3-phosphate in the cytosol. isohexadecanoyl-1-acylglycerol-3-phosphate O-acyltransferase (EC 2.3.1.51), encoded by peg.2841 or peg.826.
- CTP + 1,2-diisohexadecanoyl-sn-glycerol 3-phosphate ⇌ PPi + CDP-1,2-diisohexadecanoylglycerol in the cytosol. isohexadecanoyl-phosphatidate cytidylyltransferase (EC 2.7.7.41), encoded by peg.1179 or peg.2842.
- Glycerol-3-phosphate + CDP-1,2-diisohexadecanoylglycerol ⇌ CMP + Diisohexadecanoylphosphatidylglycerophosphate in the cytosol. isohexadecanoyl-CDPdiacylglycerol:sn-glycerol-3-phosphate 3-phosphatidyltransferase (EC 2.7.8.5), encoded by peg.1947 or peg.2843.
- H2O + Diisohexadecanoylphosphatidylglycerophosphate → Phosphate + H+ + Diisohexadecanoylphosphatidylglycerol in the cytosol. isohexadecanoyl-Phosphatidylglycerophosphate phosphohydrolase (EC 3.1.3.27), encoded by peg.3170.
- L-Serine + CDP-1,2-diisohexadecanoylglycerol → CMP + H+ + Diisohexadecanoylphosphatidylserine in the cytosol. isohexadecanoyl-CDPdiacylglycerol-serine O-phosphatidyltransferase (EC 2.7.8.8), encoded by peg.3259.
- ATP + 1,2-Diisohexadecanoyl-sn-glycerol ⇌ ADP + 1,2-diisohexadecanoyl-sn-glycerol 3-phosphate in the cytosol. isohexadecanoyl-Diacylglycerol kinase (EC 2.7.1.107), encoded by peg.480.
- Glycerol-3-phosphate + fa6coa → CoA + 1-isohexadecanoyl-sn-glycerol 3-phosphate in the cytosol. isohexadecanoyl-glycerol-3-phosphate O-acyltransferase (EC 2.3.1.15), encoded by (peg.1693 and peg.801) or peg.479.
- CoA + 12-methyl-tridecanoyl-ACP ⇌ fa1coa + ACP in the cytosol. 12-methyl-tridecanoyl-ACP:[acyl-carrier-protein] transferase (EC 2.3.1.0), encoded by peg.1695.
- Glycerol-3-phosphate + fa1coa → CoA + 1-isotetradecanoyl-sn-glycerol 3-phosphate in the cytosol. isotetradecanoyl-glycerol-3-phosphate O-acyltransferase (EC 2.3.1.15), encoded by (peg.1693 and peg.801) or peg.479.
- fa1coa + 1-isotetradecanoyl-sn-glycerol 3-phosphate → CoA + 1,2-diisotetradecanoyl-sn-glycerol 3-phosphate in the cytosol. isotetradecanoyl-1-acylglycerol-3-phosphate O-acyltransferase (EC 2.3.1.51), encoded by peg.2841 or peg.826.
- ATP + 1,2-Diisotetradecanoyl-sn-glycerol ⇌ ADP + 1,2-diisotetradecanoyl-sn-glycerol 3-phosphate in the cytosol. isotetradecanoyl-Diacylglycerol kinase (EC 2.7.1.107), encoded by peg.480.
- CTP + 1,2-diisotetradecanoyl-sn-glycerol 3-phosphate ⇌ PPi + CDP-1,2-diisotetradecanoylglycerol in the cytosol. isotetradecanoyl-phosphatidate cytidylyltransferase (EC 2.7.7.41), encoded by peg.1179 or peg.2842.
- Glycerol-3-phosphate + CDP-1,2-diisotetradecanoylglycerol ⇌ CMP + Diisotetradecanoylphosphatidylglycerophosphate in the cytosol. isotetradecanoyl-CDPdiacylglycerol:sn-glycerol-3-phosphate 3-phosphatidyltransferase (EC 2.7.8.5), encoded by peg.1947 or peg.2843.
- H2O + Diisotetradecanoylphosphatidylglycerophosphate → Phosphate + H+ + Diisotetradecanoylphosphatidylglycerol in the cytosol. isotetradecanoyl-Phosphatidylglycerophosphate phosphohydrolase (EC 3.1.3.27), encoded by peg.3170.
- L-Serine + CDP-1,2-diisotetradecanoylglycerol → CMP + H+ + Diisotetradecanoylphosphatidylserine in the cytosol. isotetradecanoyl-CDPdiacylglycerol-serine O-phosphatidyltransferase (EC 2.7.8.8), encoded by peg.3259.
- CoA + hexadecanoyl-acp ⇌ Palmitoyl-CoA + ACP in the cytosol. hexadecanoyl-ACP:[acyl-carrier-protein] transferase (EC 2.3.1.2), encoded by peg.1695.
- Glycerol-3-phosphate + Palmitoyl-CoA → CoA + 1-hexadecanoyl-sn-glycerol 3-phosphate in the cytosol. palmitoyl-glycerol-3-phosphate O-acyltransferase (EC 2.3.1.15), encoded by (peg.1693 and peg.801) or peg.479.
- H2O + 1,2-dihexadecanoyl-sn-glycerol 3-phosphate ⇌ H+ + Palmitate + 1-hexadecanoyl-sn-glycerol 3-phosphate in the cytosol. Phospholipase A2 (phosphatidate, n-C16:0) (periplasm) (EC 3.1.1.4), encoded by peg.3798.
- H2O + Phosphatidylglycerol dihexadecanoyl ⇌ H+ + Palmitate + 2-Acyl-sn-glycero-3-phosphoglycerol hexadecanoyl in the cytosol. Phospholipase A1 (phosphatidylglycerol, n-C16:0) (periplasm) (EC 3.1.1.32), encoded by peg.3798.
- H2O + 1-Acyl-sn-glycero-3-phosphoglycerol hexadecanoyl ⇌ H+ + Palmitate + Glycerophosphoglycerol in the cytosol. Lysophospholipase L1 (2-acylglycerophosphoglycerol, n-C16:0) (periplasm) (EC 3.1.1.5), encoded by peg.3794.
- H2O + Phosphatidylglycerol dihexadecanoyl ⇌ H+ + Palmitate + 1-Acyl-sn-glycero-3-phosphoglycerol hexadecanoyl in the cytosol. Phospholipase A2 (phosphatidylglycerol, n-C16:0) (periplasm) (EC 3.1.1.4), encoded by peg.3798.
- H2O + phosphatidylethanolamine dihexadecanoyl ⇌ H+ + Palmitate + 1-Acyl-sn-glycero-3-phosphoethanolamine hexadecanoyl in the cytosol. Phospholipase A2 (phosphatidylethanolamine, n-C16:0) (periplasm) (EC 3.1.1.4), encoded by peg.3798.
- H2O + 2-hexadecanoyl-sn-glycerol 3-phosphate ⇌ H+ + Glycerol-3-phosphate + Palmitate in the cytosol. Lysophospholipase L2 (2-acylglycerophosphotidate, n-C16:0) (EC 3.1.1.5), encoded by peg.3794.
- H2O + 2-tetradecanoyl-sn-glycerol 3-phosphate ⇌ H+ + Glycerol-3-phosphate + Myristic acid in the cytosol. Lysophospholipase L2 (2-acylglycerophosphotidate, n-C14:0) (EC 3.1.1.5), encoded by peg.3794.
- Glycerol-3-phosphate + fa3coa → CoA + 1-isopentadecanoyl-sn-glycerol 3-phosphate in the cytosol. isopentadecanoyl-glycerol-3-phosphate O-acyltransferase (EC 2.3.1.15), encoded by (peg.1693 and peg.801) or peg.479.
- fa3coa + 1-isopentadecanoyl-sn-glycerol 3-phosphate → CoA + 1,2-diisopentadecanoyl-sn-glycerol 3-phosphate in the cytosol. isopentadecanoyl-1-acylglycerol-3-phosphate O-acyltransferase (EC 2.3.1.51), encoded by peg.2841 or peg.826.
- CTP + 1,2-diisopentadecanoyl-sn-glycerol 3-phosphate ⇌ PPi + CDP-1,2-diisopentadecanoylglycerol in the cytosol. isopentadecanoyl-phosphatidate cytidylyltransferase (EC 2.7.7.41), encoded by peg.1179 or peg.2842.
- Glycerol-3-phosphate + CDP-1,2-diisopentadecanoylglycerol ⇌ CMP + Diisopentadecanoylphosphatidylglycerophosphate in the cytosol. isopentadecanoyl-CDPdiacylglycerol:sn-glycerol-3-phosphate 3-phosphatidyltransferase (EC 2.7.8.5), encoded by peg.1947 or peg.2843.
- H2O + Diisopentadecanoylphosphatidylglycerophosphate → Phosphate + H+ + Diisopentadecanoylphosphatidylglycerol in the cytosol. isopentadecanoyl-Phosphatidylglycerophosphate phosphohydrolase (EC 3.1.3.27), encoded by peg.3170.
- L-Serine + CDP-1,2-diisopentadecanoylglycerol → CMP + H+ + Diisopentadecanoylphosphatidylserine in the cytosol. isopentadecanoyl-CDPdiacylglycerol-serine O-phosphatidyltransferase (EC 2.7.8.8), encoded by peg.3259.
- ATP + 1,2-Diisopentadecanoyl-sn-glycerol ⇌ ADP + 1,2-diisopentadecanoyl-sn-glycerol 3-phosphate in the cytosol. isopentadecanoyl-Diacylglycerol kinase (EC 2.7.1.107), encoded by peg.480.
- Glycerol-3-phosphate + Ubiquinone-8 → Glycerone-phosphate + Ubiquinol-8 in the cytosol. glycerol-3-phosphate dehydrogenase (ubiquinone-8) (EC 1.1.99.5), encoded by (peg.3788 and peg.3789 and peg.3790) or peg.3894.
- Glycerol-3-phosphate + CDP-1,2-didodecanoylglycerol ⇌ CMP + Phosphatidylglycerophosphate didodecanoyl in the cytosol. Phosphatidylglycerol synthase (n-C12:0) (EC 2.7.8.5), encoded by peg.1947 or peg.2843.
- H2O + Phosphatidylglycerophosphate didodecanoyl → Phosphate + H+ + Phosphatidylglycerol didodecanoyl in the cytosol. phosphatidylglycerol phosphate phosphatase (n-C14:0) (EC 3.1.3.27), encoded by peg.3170.
- H2O + Phosphatidylglycerol didodecanoyl ⇌ H+ + ddca + 2-Acyl-sn-glycero-3-phosphoglycerol dodecanoyl in the cytosol. Phospholipase A1 (phosphatidylglycerol, n-C12:0) (periplasm) (EC 3.1.1.32), encoded by peg.3798.
- H2O + phosphatidylethanolamine didodecanoyl ⇌ H+ + ddca + 2-Acyl-sn-glycero-3-phosphoethanolamine dodecanoyl in the cytosol. Phospholipase A1 (phosphatidylethanolamine, n-C12:0) (periplasm) (EC 3.1.1.32), encoded by peg.3798.
- H2O + 1-Acyl-sn-glycero-3-phosphoglycerol dodecanoyl ⇌ H+ + ddca + Glycerophosphoglycerol in the cytosol. Lysophospholipase L1 (2-acylglycerophosphoglycerol, n-C12:0) (periplasm) (EC 3.1.1.5), encoded by peg.3794.
- H2O + 1-Acyl-sn-glycero-3-phosphoethanolamine dodecanoyl ⇌ H+ + Glycerophosphoethanolamine + ddca in the cytosol. Lysophospholipase L1 (2-acylglycerophosphoethanolamine, n-C12:0) (periplasm) (EC 3.1.1.5), encoded by peg.3794.
- H2O + 2-Acyl-sn-glycero-3-phosphoethanolamine hexadec-9-enoyl ⇌ H+ + Glycerophosphoethanolamine + hexadecenoate in the cytosol. Lysophospholipase L2 (2-acylglycerophosphoethanolamine, n-C16:1) (EC 3.1.1.5), encoded by peg.3794.
- H2O + 1-Acyl-sn-glycero-3-phosphoethanolamine hexadec-9-enoyl ⇌ H+ + Glycerophosphoethanolamine + hexadecenoate in the cytosol. Lysophospholipase L1 (2-acylglycerophosphoethanolamine, n-C16:1) (periplasm) (EC 3.1.1.5), encoded by peg.3794.
- H2O + L-2-Lysophosphatidylethanolamine ⇌ H+ + Glycerophosphoethanolamine + octadecenoate in the cytosol. Lysophospholipase L1 (2-acylglycerophosphoethanolamine, n-C18:1) (periplasm) (EC 3.1.1.5), encoded by peg.3794.
- H2O + 2-Acyl-sn-glycero-3-phosphoethanolamine octadec-11-enoyl ⇌ H+ + Glycerophosphoethanolamine + octadecenoate in the cytosol. Lysophospholipase L2 (2-acylglycerophosphoethanolamine, n-C18:1) (EC 3.1.1.5), encoded by peg.3794.
- H2O + 1-Acyl-sn-glycero-3-phosphoethanolamine tetradec-7-enoyl ⇌ H+ + Glycerophosphoethanolamine + tetradecenoate in the cytosol. Lysophospholipase L1 (2-acylglycerophosphoethanolamine, n-C14:1) (periplasm) (EC 3.1.1.5), encoded by peg.3794.
- H2O + 2-Acyl-sn-glycero-3-phosphoethanolamine tetradec-7-enoyl ⇌ H+ + Glycerophosphoethanolamine + tetradecenoate in the cytosol. Lysophospholipase L2 (2-acylglycerophosphoethanolamine, n-C14:1) (EC 3.1.1.5), encoded by peg.3794.
- H2O + 2-Acyl-sn-glycero-3-phosphoethanolamine (n-C18:0) ⇌ H+ + Glycerophosphoethanolamine + ocdca_C18H35O2 in the cytosol. Lysophospholipase L2 (2-acylglycerophosphoethanolamine, n-C18:0) (EC 3.1.1.5), encoded by peg.3794.
- H2O + 1-Acyl-sn-glycero-3-phosphoethanolamine hexadecanoyl ⇌ H+ + Palmitate + Glycerophosphoethanolamine in the cytosol. Lysophospholipase L1 (2-acylglycerophosphoethanolamine, n-C16:0) (periplasm) (EC 3.1.1.5), encoded by peg.3794.
- H2O + 2-Acyl-sn-glycero-3-phosphoethanolamine (n-C16:0) ⇌ H+ + Palmitate + Glycerophosphoethanolamine in the cytosol. Lysophospholipase L2 (2-acylglycerophosphoethanolamine, n-C16:0) (EC 3.1.1.5), encoded by peg.3794.
- H+ [extracellular] + Palmitate [extracellular] ⇌ H+ [cytosol] + Palmitate [cytosol]. Hexadecanoate transport via proton symport, encoded by peg.2777.
- H2O + phosphatidylethanolamine dihexadecanoyl ⇌ H+ + Palmitate + 2-Acyl-sn-glycero-3-phosphoethanolamine (n-C16:0) in the cytosol. Phospholipase A1 (phosphatidylethanolamine, n-C16:0) (periplasm) (EC 3.1.1.32), encoded by peg.3798.
- H2O + 1-hexadecanoyl-sn-glycerol 3-phosphate ⇌ H+ + Glycerol-3-phosphate + Palmitate in the cytosol. Lysophospholipase L1 (2-acylglycerophosphotidate, n-C16:0) (periplasm) (EC 3.1.1.5), encoded by peg.3794.
- Glycerol-3-phosphate + fa12coa → CoA + 1-anteisoheptadecanoyl-sn-glycerol 3-phosphate in the cytosol. anteisoheptadecanoyl-glycerol-3-phosphate O-acyltransferase (EC 2.3.1.15), encoded by (peg.1693 and peg.801) or peg.479.
- fa12coa + 1-anteisoheptadecanoyl-sn-glycerol 3-phosphate → CoA + 1,2-dianteisoheptadecanoyl-sn-glycerol 3-phosphate in the cytosol. anteisoheptadecanoyl-1-acylglycerol-3-phosphate O-acyltransferase (EC 2.3.1.51), encoded by peg.2841 or peg.826.
- CTP + 1,2-dianteisoheptadecanoyl-sn-glycerol 3-phosphate ⇌ PPi + CDP-1,2-dianteisoheptadecanoylglycerol in the cytosol. anteisoheptadecanoyl-phosphatidate cytidylyltransferase (EC 2.7.7.41), encoded by peg.1179 or peg.2842.
- L-Serine + CDP-1,2-dianteisoheptadecanoylglycerol → CMP + H+ + Dianteisoheptadecanoylphosphatidylserine in the cytosol. anteisoheptadecanoyl-CDPdiacylglycerol-serine O-phosphatidyltransferase (EC 2.7.8.8), encoded by peg.3259.
- Glycerol-3-phosphate + CDP-1,2-dianteisoheptadecanoylglycerol ⇌ CMP + Dianteisoheptadecanoylphosphatidylglycerophosphate in the cytosol. anteisoheptadecanoyl-CDPdiacylglycerol:sn-glycerol-3-phosphate 3-phosphatidyltransferase (EC 2.7.8.5), encoded by peg.1947 or peg.2843.
- H2O + Dianteisoheptadecanoylphosphatidylglycerophosphate → Phosphate + H+ + Dianteisoheptadecanoylphosphatidylglycerol in the cytosol. anteisoheptadecanoyl-Phosphatidylglycerophosphate phosphohydrolase (EC 3.1.3.27), encoded by peg.3170.
- 2 Dianteisoheptadecanoylphosphatidylglycerol ⇌ Glycerol + Anteisoheptadecanoylcardiolipin (B. subtilis) in the cytosol. anteisoheptadecanoyl-cardiolipin synthase, encoded by peg.2247.
- 2 Dianteisopentadecanoylphosphatidylglycerol ⇌ Glycerol + Anteisopentadecanoylcardiolipin (B. subtilis) in the cytosol. anteisopentadecanoyl-cardiolipin synthase, encoded by peg.2247.
- 2 Phosphatidylglycerol dioctadecanoyl ⇌ Glycerol + Stearoylcardiolipin (B. subtilis) in the cytosol. stearoyl-cardiolipin synthase, encoded by peg.2247.
- Glycerol [cytosol] ⇌ Glycerol [extracellular]. glycerol transport in/out via diffusion reversible, encoded by peg.269.
- 2 Phosphatidylglycerol ditetradecanoyl ⇌ Glycerol + Myristoylcardiolipin (B. subtilis) in the cytosol. myristoyl-cardiolipin synthase, encoded by peg.2247.
- ATP + 1,2-Dianteisoheptadecanoyl-sn-glycerol ⇌ ADP + 1,2-dianteisoheptadecanoyl-sn-glycerol 3-phosphate in the cytosol. anteisoheptadecanoyl-Diacylglycerol kinase (EC 2.7.1.107), encoded by peg.480.
- H2O + 1-dodecanoyl-sn-glycerol 3-phosphate ⇌ H+ + Glycerol-3-phosphate + ddca in the cytosol. Lysophospholipase L1 (2-acylglycerophosphotidate, n-C12:0) (periplasm) (EC 3.1.1.5), encoded by peg.3794.
- H2O + 2-octadecanoyl-sn-glycerol 3-phosphate ⇌ H+ + Glycerol-3-phosphate + ocdca in the cytosol. Lysophospholipase L2 (2-acylglycerophosphotidate, n-C18:0) (EC 3.1.1.5), encoded by peg.3794.
- Glycerol-3-phosphate + Myristoyl-CoA → CoA + 1-tetradecanoyl-sn-glycerol 3-phosphate in the cytosol. myristoyl-glycerol-3-phosphate O-acyltransferase (EC 2.3.1.15), encoded by (peg.1693 and peg.801) or peg.479.
- H2O + 1,2-ditetradecanoyl-sn-glycerol 3-phosphate ⇌ H+ + Myristic acid + 1-tetradecanoyl-sn-glycerol 3-phosphate in the cytosol. Phospholipase A2 (phosphatidate, n-C14:0) (periplasm) (EC 3.1.1.4), encoded by peg.3798.
- H2O + Phosphatidylglycerol ditetradecanoyl ⇌ H+ + Myristic acid + 1-Acyl-sn-glycero-3-phosphoglycerol tetradecanoyl in the cytosol. Phospholipase A2 (phosphatidylglycerol, n-C14:0) (periplasm) (EC 3.1.1.4), encoded by peg.3798.
- ATP + CoA + H+ + Myristic acid → PPi + AMP + Myristoyl-CoA in the cytosol. fatty-acid--CoA ligase (tetradecanoate) (EC 6.2.1.3), encoded by peg.2142 or peg.695.
- Myristoyl-CoA + 1-tetradecanoyl-sn-glycerol 3-phosphate → CoA + 1,2-ditetradecanoyl-sn-glycerol 3-phosphate in the cytosol. myristoyl-1-acylglycerol-3-phosphate O-acyltransferase (EC 2.3.1.51), encoded by peg.2841 or peg.826.
- CTP + 1,2-ditetradecanoyl-sn-glycerol 3-phosphate ⇌ PPi + CDP-1,2-ditetradecanoylglycerol in the cytosol. CDP-diacylglycerol synthetase (n-C14:0) (EC 2.7.7.41), encoded by peg.1179 or peg.2842.
- L-Serine + CDP-1,2-ditetradecanoylglycerol → CMP + H+ + phosphatidylserine ditetradecanoyl in the cytosol. Phosphatidylserine syntase (n-C14:0) (EC 2.7.8.8), encoded by peg.3259.
- H2O + CDP-1,2-ditetradecanoylglycerol → CMP + 1,2-ditetradecanoyl-sn-glycerol 3-phosphate in the cytosol. CDP-Diacylglycerol pyrophostatase (n-C14:0) (EC 3.6.1.26), encoded by peg.3942.
- H2O + 1,2-ditetradecanoyl-sn-glycerol 3-phosphate ⇌ H+ + Myristic acid + 2-tetradecanoyl-sn-glycerol 3-phosphate in the cytosol. Phospholipase A1 (phosphatidate, n-C14:0) (periplasm) (EC 3.1.1.32), encoded by peg.3798.
- H2O + 1-Acyl-sn-glycero-3-phosphoglycerol tetradecanoyl ⇌ H+ + Glycerophosphoglycerol + Myristic acid in the cytosol. Lysophospholipase L1 (2-acylglycerophosphoglycerol, n-C14:0) (periplasm) (EC 3.1.1.5), encoded by peg.3794.
- H2O + 2-Acyl-sn-glycero-3-phosphoglycerol octadec-11-enoyl ⇌ H+ + Glycerophosphoglycerol + octadecenoate in the cytosol. Lysophospholipase L2 (2-acylglycerophosphoglycerol, n-C18:1) (EC 3.1.1.5), encoded by peg.3794.
- H2O + 2-Acyl-sn-glycero-3-phosphoglycerol octadecanoyl ⇌ H+ + Glycerophosphoglycerol + ocdca_C18H35O2 in the cytosol. Lysophospholipase L2 (2-acylglycerophosphoglycerol, n-C18:0) (EC 3.1.1.5), encoded by peg.3794.
- H2O + 1-Acyl-sn-glycero-3-phosphoglycerol hexadec-9-enoyl ⇌ H+ + Glycerophosphoglycerol + hexadecenoate in the cytosol. Lysophospholipase L1 (2-acylglycerophosphoglycerol, n-C16:1) (periplasm) (EC 3.1.1.5), encoded by peg.3794.
- H2O + 1-Acyl-sn-glycero-3-phosphoglycerol octadec-11-enoyl ⇌ H+ + Glycerophosphoglycerol + octadecenoate in the cytosol. Lysophospholipase L1 (2-acylglycerophosphoglycerol, n-C18:1) (periplasm) (EC 3.1.1.5), encoded by peg.3794.
- H2O + 2-Acyl-sn-glycero-3-phosphoglycerol dodecanoyl ⇌ H+ + ddca + Glycerophosphoglycerol in the cytosol. Lysophospholipase L2 (2-acylglycerophosphoglycerol, n-C12:0) (EC 3.1.1.5), encoded by peg.3794.
- H2O + phosphatidylethanolamine didodecanoyl ⇌ H+ + ddca + 1-Acyl-sn-glycero-3-phosphoethanolamine dodecanoyl in the cytosol. Phospholipase A2 (phosphatidylethanolamine, n-C12:0) (periplasm) (EC 3.1.1.4), encoded by peg.3798.
- H2O + 1,2-didodecanoyl-sn-glycerol 3-phosphate ⇌ H+ + ddca + 2-dodecanoyl-sn-glycerol 3-phosphate in the cytosol. Phospholipase A1 (phosphatidate, n-C12:0) (periplasm) (EC 3.1.1.32), encoded by peg.3798.
- H2O + 2-dodecanoyl-sn-glycerol 3-phosphate ⇌ H+ + Glycerol-3-phosphate + ddca in the cytosol. Lysophospholipase L2 (2-acylglycerophosphotidate, n-C12:0) (EC 3.1.1.5), encoded by peg.3794.
- Glycerol-3-phosphate + Palmitoyl-ACP → ACP + 1-hexadecanoyl-sn-glycerol 3-phosphate in the cytosol. glycerol-3-phosphate acyltransferase (C16:0) (EC 2.3.1.15), encoded by (peg.1693 and peg.801) or peg.479.
- CoA + 13-methyl-tetra-decanoyl-ACP ⇌ fa3coa + ACP in the cytosol. 13-methyl-tetra-decanoyl-ACP:[acyl-carrier-protein] transferase (EC 2.3.1.0), encoded by peg.1695.
- CoA + 12-methyl-tetra-decanoyl-ACP ⇌ fa4coa + ACP in the cytosol. 12-methyl-tetra-decanoyl-ACP:[acyl-carrier-protein] transferase (EC 2.3.1.0), encoded by peg.1695.
- Glycerol-3-phosphate + fa4coa → CoA + 1-anteisopentadecanoyl-sn-glycerol 3-phosphate in the cytosol. anteisopentadecanoyl-glycerol-3-phosphate O-acyltransferase (EC 2.3.1.15), encoded by (peg.1693 and peg.801) or peg.479.
- fa4coa + 1-anteisopentadecanoyl-sn-glycerol 3-phosphate → CoA + 1,2-dianteisopentadecanoyl-sn-glycerol 3-phosphate in the cytosol. anteisopentadecanoyl-1-acylglycerol-3-phosphate O-acyltransferase (EC 2.3.1.51), encoded by peg.2841 or peg.826.
- ATP + 1,2-Dianteisopentadecanoyl-sn-glycerol ⇌ ADP + 1,2-dianteisopentadecanoyl-sn-glycerol 3-phosphate in the cytosol. anteisopentadecanoyl-Diacylglycerol kinase (EC 2.7.1.107), encoded by peg.480.
- CTP + 1,2-dianteisopentadecanoyl-sn-glycerol 3-phosphate ⇌ PPi + CDP-1,2-dianteisopentadecanoylglycerol in the cytosol. anteisopentadecanoyl-phosphatidate cytidylyltransferase (EC 2.7.7.41), encoded by peg.1179 or peg.2842.
- L-Serine + CDP-1,2-dianteisopentadecanoylglycerol → CMP + H+ + Dianteisopentadecanoylphosphatidylserine in the cytosol. anteisopentadecanoyl-CDPdiacylglycerol-serine O-phosphatidyltransferase (EC 2.7.8.8), encoded by peg.3259.
- Glycerol-3-phosphate + CDP-1,2-dianteisopentadecanoylglycerol ⇌ CMP + Dianteisopentadecanoylphosphatidylglycerophosphate in the cytosol. anteisopentadecanoyl-CDPdiacylglycerol:sn-glycerol-3-phosphate 3-phosphatidyltransferase (EC 2.7.8.5), encoded by peg.1947 or peg.2843.